Phenylalanine, tyrosine and tryptophan biosynthesis in Thermacetogenium phaeum (strain ATCC BAA-254 / DSM 12270 / PB)
Subsystem of Path2Models BMID000000142621, a genome-scale metabolic model of Thermacetogenium phaeum (strain ATCC BAA-254 / DSM 12270 / PB). It holds 29 reactions and 18 genes.
The model assigns no subsystems; reactions are grouped by the KEGG pathway of their KEGG reaction, so a group may be only a fragment of its pathway. Arrows are two-way because the pipeline did not curate directions.

1. L-serine hydro-lyase [adding 1-C-(indol-3-yl)glycerol 3-phosphate; L-tryptophan and glyceraldehyde-3-phosphate-forming], EC 4.2.1.20
   H2O + D-glyceraldehyde 3-phosphate + L-tryptophan zwitterion <=> L-serine + (1S,2R)-1-C-(indol-3-yl)glycerol 3-phosphate(2-)  (intracellular)
   Genes: Tph_c26490 or Tph_c26500

2. (1S,2R)-1-C-(indol-3-yl)glycerol 3-phosphate D-glyceraldehyde-3-phosphate-lyase, EC 4.1.2.8, 4.2.1.20
   indole + D-glyceraldehyde 3-phosphate <=> (1S,2R)-1-C-(indol-3-yl)glycerol 3-phosphate(2-)  (intracellular)
   Genes: Tph_c26490

3. 1-(2-Carboxyphenylamino)-1-deoxy-D-ribulose-5-phosphate carboxy-lyase(cyclizing), EC 4.1.1.48
   H(+) + 1-(2-carboxylatophenylamino)-1-deoxy-D-ribulose 5-phosphate(3-) <=> CO(2) + H2O + (1S,2R)-1-C-(indol-3-yl)glycerol 3-phosphate(2-)  (intracellular)
   Genes: Tph_c26520

4. prephenate hydro-lyase (decarboxylating; phenylpyruvate-forming), EC 1.3.1.12, 4.2.1.51, 4.2.1.91
   H(+) + prephenate <=> CO(2) + H2O + keto-phenylpyruvate  (intracellular)
   Genes: Tph_c26690

5. L-arogenate hydro-lyase (decarboxylating; L-phenylalanine-forming), EC 4.2.1.51, 4.2.1.91
   H(+) + L-arogenate(1-) <=> CO(2) + H2O + L-phenylalanine  (intracellular)
   Genes: Tph_c26690

6. Prephenate:NAD+ oxidoreductase(decarboxylating), EC 1.3.1.12, 1.3.1.43, 1.3.1.52
   prephenate + NAD(+) <=> NADH(2-) + CO(2) + 3-(4-hydroxyphenyl)pyruvate  (intracellular)
   Genes: Tph_c09520

7. L-tyrosine:2-oxoglutarate aminotransferase, EC 2.6.1.1, 2.6.1.5, 2.6.1.57, 2.6.1.9
   2-oxoglutarate + L-tyrosine zwitterion <=> 3-(4-hydroxyphenyl)pyruvate + L-glutamate  (intracellular)
   Genes: Tph_c15020

8. Prephenate:NADP+ oxidoreductase(decarboxylating), EC 1.3.1.13, 1.3.1.43
   CO(2) + 3-(4-hydroxyphenyl)pyruvate + NADPH <=> NADP(+) + prephenate  (intracellular)
   Genes: Tph_c09520

9. Shikimate:NADP+ 3-oxidoreductase, EC 1.1.1.25, 1.1.1.282
   H(+) + NADPH + 3-Dehydroshikimate <=> NADP(+) + shikimate  (intracellular)
   Genes: Tph_c16700

10. ATP:shikimate 3-phosphotransferase, EC 2.7.1.71
   H(+) + 3-phosphoshikimate + ADP <=> ATP + shikimate  (intracellular)
   Genes: Tph_c16680

11. Shikimate:pyrroloquinoline-quinone 3-oxidoreductase, EC 1.1.5.8, 1.1.99.25
   3-Dehydroshikimate + pyrroloquinoline quinol(3-) <=> pyrroloquinoline quinone + shikimate  (intracellular)
   Genes: Tph_c16700

12. shikimate:NAD+ 3-oxidoreductase, EC 1.1.1.-, 1.1.1.25, 1.1.1.282
   H(+) + NADH(2-) + 3-Dehydroshikimate <=> shikimate + NAD(+)  (intracellular)
   Genes: Tph_c16700

13. L-phenylalanine:NAD+ oxidoreductase (deaminating), EC 1.4.1.20, 1.4.1.9
   H2O + NAD(+) + L-phenylalanine <=> H(+) + NADH(2-) + NH4(+) + keto-phenylpyruvate  (intracellular)
   Genes: Tph_c15020

14. chorismate pyruvate-lyase (amino-accepting; anthranilate-forming), EC 4.1.3.27
   H(+) + anthranilate + H2O + pyruvate <=> NH4(+) + chorismate(2-)  (intracellular)
   Genes: Tph_c26530 or Tph_c26540

15. 5-O-(1-Carboxyvinyl)-3-phosphoshikimate phosphate-lyase (chorismate-forming), EC 4.2.3.5
   chorismate(2-) + phosphate <=> 5-O-(1-carboxylatovinyl)-3-phosphonatoshikimate  (intracellular)
   Genes: Tph_c16690

16. Phosphoenolpyruvate:3-phosphoshikimate 5-O-(1-carboxyvinyl)-transferase, EC 2.5.1.19
   3-phosphoshikimate + phosphoenolpyruvate <=> 5-O-(1-carboxylatovinyl)-3-phosphonatoshikimate + phosphate  (intracellular)
   Genes: Tph_c15720

17. Chorismate pyruvate-lyase (amino-accepting), EC 4.1.3.27
   H(+) + anthranilate + pyruvate + L-glutamate <=> chorismate(2-) + L-glutamine zwitterion  (intracellular)
   Genes: Tph_c26530 or Tph_c26540

18. Chorismate pyruvatemutase, EC 5.4.99.5
   chorismate(2-) <=> prephenate  (intracellular)
   Genes: Tph_c15750

19. L-Phenylalanine:oxygen oxidoreductase (deaminating), EC 1.4.3.2
   H2O + dioxygen + L-phenylalanine <=> NH4(+) + keto-phenylpyruvate + hydrogen peroxide  (intracellular)
   Genes: Tph_c15020

20. L-Tyrosine:oxygen oxidoreductase (deaminating), EC 1.4.3.2
   H(+) + H2O + dioxygen + L-tyrosine zwitterion <=> H(+) + NH4(+) + 3-(4-hydroxyphenyl)pyruvate + hydrogen peroxide  (intracellular)
   Genes: Tph_c15020

21. L-tyrosine:pyruvate aminotransferase, EC 2.6.1.58
   pyruvate + L-tyrosine zwitterion <=> 3-(4-hydroxyphenyl)pyruvate + L-alanine zwitterion  (intracellular)
   Genes: Tph_c15020

22. L-phenylalanine:pyruvate aminotransferase, EC 2.6.1.58
   pyruvate + L-phenylalanine <=> keto-phenylpyruvate + L-alanine zwitterion  (intracellular)
   Genes: Tph_c15020

23. L-Phenylalanine:2-oxoglutarate aminotransferase, EC 2.6.1.1, 2.6.1.24, 2.6.1.42, 2.6.1.5, 2.6.1.57, 2.6.1.58, 2.6.1.60, 2.6.1.7, 2.6.1.9
   2-oxoglutarate + L-phenylalanine <=> keto-phenylpyruvate + L-glutamate  (intracellular)
   Genes: Tph_c15020

24. L-serine hydro-lyase (adding indole; L-tryptophan-forming), EC 4.2.1.122, 4.2.1.20
   H2O + L-tryptophan zwitterion <=> indole + L-serine  (intracellular)
   Genes: Tph_c26500 or Tph_c26490

25. Phosphoenolpyruvate:D-erythrose-4-phosphate C-(1-carboxyvinyl)transferase (phosphate hydrolysing, 2-carboxy-2-oxoethyl-forming), EC 2.5.1.54, 4.1.2.15
   H2O + D-erythrose 4-phosphate(2-) + phosphoenolpyruvate <=> 7-phospho-2-dehydro-3-deoxy-D-arabino-heptonate + phosphate  (intracellular)
   Genes: Tph_c09510 or Tph_c26680

26. 2-Dehydro-3-deoxy-D-arabino-heptonate 7-phosphate phosphate-lyase (cyclyzing), EC 4.2.3.4, 4.6.1.3
   (-)-3-dehydroquinate + phosphate <=> 7-phospho-2-dehydro-3-deoxy-D-arabino-heptonate  (intracellular)
   Genes: Tph_c16670

27. N-(5-Phospho-D-ribosyl)anthranilate:pyrophosphate phosphoribosyl-transferase, EC 2.4.2.18
   anthranilate + 5-phosphoribosyl diphosphate <=> diphosphate(3-) + N-(5-phosphonato-beta-D-ribosyl)anthranilate  (intracellular)
   Genes: Tph_c26530

28. N-(5-Phospho-beta-D-ribosyl)anthranilate ketol-isomerase, EC 5.3.1.24
   N-(5-phosphonato-beta-D-ribosyl)anthranilate <=> 1-(2-carboxylatophenylamino)-1-deoxy-D-ribulose 5-phosphate(3-)  (intracellular)
   Genes: Tph_c26510

29. 3-Dehydroquinate hydro-lyase, EC 4.2.1.10
   H2O + 3-Dehydroshikimate <=> (-)-3-dehydroquinate  (intracellular)
   Genes: Tph_c16500

Genes: Tph_c26490, Tph_c26500, Tph_c15020, Tph_c09510, Tph_c26680, Tph_c16690, Tph_c26520, Tph_c26510, Tph_c26530, Tph_c26540, Tph_c15750, Tph_c26690, Tph_c09520, Tph_c15720, Tph_c16680, Tph_c16700, Tph_c16500, Tph_c16670